One subsystem of Model Exported from COBRA Toolbox (hongzhonglu/yeast_GEM_multi_omics_analysis), a genome-scale metabolic model of Saccharomyces cerevisiae S288C: 19 reactions and 14 genes.

1. acyl-CoA:sterol acyltransferase (oleoyl-CoA:ergosterol), ER membrane
   oleoyl-CoA + ergosterol => CoA + ergosteryl oleate  (cytoplasm)
   Genes: ARE1 [YCR048W] or ARE2 [YNR019W]
   Note: rxnDirection curated (PR #227)

2. C-5 sterol desaturase
   episterol + H+ + NADPH + oxygen => ergosta-5,7,24(28)-trien-3beta-ol + 2 H2O + NADP(+)  (cytoplasm)
   Genes: ERG3 [YLR056W]

3. C-3 sterol dehydrogenase
   NADP(+) + zymosterol intermediate 1c => CO2 + NADPH + zymosterol intermediate 2  (cytoplasm)
   Genes: ERG26 [YGL001C]
   Note: model.S(601,210) curated (PR #222)

4. C-3 sterol keto reductase (zymosterol)
   H+ + NADPH + zymosterol intermediate 2 => NADP(+) + zymosterol  (cytoplasm)
   Genes: ERG27 [YLR100W]

5. cholestenol delta-isomerase, lumped reaction
   oxygen + S-adenosyl-L-methionine + zymosterol => ergosta-5,7,22,24(28)-tetraen-3beta-ol + H+ + 2 H2O + S-adenosyl-L-homocysteine  (cytoplasm)

6. C-s24 sterol reductase
   ergosta-5,7,22,24(28)-tetraen-3beta-ol + H+ + NADPH => ergosterol + NADP(+)  (cytoplasm)
   Genes: ERG4 [YGL012W]

7. lanosterol synthase
   (S)-2,3-epoxysqualene => lanosterol  (cytoplasm)
   Genes: ERG7 [YHR072W]

8. cytochrome P450 lanosterol 14-alpha-demethylase (NADP)
   2 H+ + lanosterol + 3 NADPH + 3 oxygen => 4,4-dimethyl-5alpha-cholesta-8,14,24-trien-3beta-ol + formate + 4 H2O + 3 NADP(+)  (cytoplasm)
   Genes: ERG11 [YHR007C] and NCP1 [YHR042W]

9. C-14 sterol reductase
   4,4-dimethyl-5alpha-cholesta-8,14,24-trien-3beta-ol + H+ + NADPH => 14-demethyllanosterol + NADP(+)  (cytoplasm)
   Genes: ERG24 [YNL280C]

10. C-4 sterol methyl oxidase (4,4-dimethylzymosterol)
   14-demethyllanosterol + 5 H+ + 3 oxygen + 6 Ferrocytochrome b5 => 4beta-methylzymosterol-4alpha-carboxylic acid + 4 H2O + 6 Ferricytochrome b5  (cytoplasm)
   Genes: ERG25 [YGR060W]
   Note: model.S(601,217) curated (PR #222)

11. C-3 sterol dehydrogenase (4-methylzymosterol)
   4beta-methylzymosterol-4alpha-carboxylic acid + NAD => 3-dehydro-4-methylzymosterol + CO2 + NADH  (cytoplasm)
   Genes: ERG26 [YGL001C]
   Note: model.S(601,211) curated (PR #222)

12. C-3 sterol keto reductase (4-methylzymosterol)
   3-dehydro-4-methylzymosterol + H+ + NADPH => 4alpha-methylzymosterol + NADP(+)  (cytoplasm)
   Genes: ERG27 [YLR100W]

13. C-4 methyl sterol oxidase
   4alpha-methylzymosterol + H+ + NADPH + oxygen => H2O + NADP(+) + zymosterol intermediate 1a  (cytoplasm)
   Genes: ERG25 [YGR060W]

14. C-4 methyl sterol oxidase
   H+ + NADPH + oxygen + zymosterol intermediate 1a => 2 H2O + NADP(+) + zymosterol intermediate 1b  (cytoplasm)
   Genes: ERG25 [YGR060W]

15. C-4 methyl sterol oxidase
   NADPH + oxygen + zymosterol intermediate 1b => H2O + NADP(+) + zymosterol intermediate 1c  (cytoplasm)
   Genes: ERG25 [YGR060W]
   Note: model.S(601,216) curated (PR #222)

16. squalene epoxidase (NAD)
   H+ + NADH + oxygen + squalene => (S)-2,3-epoxysqualene + H2O + NAD  (cytoplasm)
   Genes: ERG1 [YGR175C]

17. squalene epoxidase (NADP)
   H+ + NADPH + oxygen + squalene => (S)-2,3-epoxysqualene + H2O + NADP(+)  (cytoplasm)
   Genes: ERG1 [YGR175C]

18. squalene synthase
   2 farnesyl diphosphate + H+ + NADPH => 2 diphosphate + NADP(+) + squalene  (cytoplasm)
   Genes: ERG9 [YHR190W]

19. UDP-glucose:ergosterol glucosyltransferase
   ergosterol + UDP-D-glucose => ergosterol 3-beta-D-glucoside + H+ + UDP  (cytoplasm)
   Genes: ATG26 [YLR189C]

Subsystem: Steroid biosynthesis